Lactobacillus paracasei subsp. paracasei Lpp189 (Tjmoutinho/Lactobacillus), a genome-scale metabolic model of Lacticaseibacillus paracasei subsp. paracasei Lpp189: subsystems with one or two reactions
The model file names no subsystems; reactions are grouped by the subsystem or pathway that their identifiers have in BiGG, VMH, KEGG or MetaCyc, so a group may be only a fragment of its pathway.

Biosynthesis of siderophore group nonribosomal peptides
- H2O + Isochorismate => Pyruvate + 2,3-Dihydroxy-2,3-dihydrobenzoate in the cytosol. Isochorismate pyruvate-hydrolase (EC 3.3.2.1), encoded by 1256203_._3_._peg_._2435.

Limonene and pinene degradation
- H2O + NAD + trans-2-Methyl-5-isopropylhexa-2,5-dienal <=> NADH + 2 H+ + trans-2-Methyl-5-isopropylhexa-2,5-dienoic acid in the cytosol. trans-2-Methyl-5-isopropylhexa-2,5-dienal dehydrogenase (EC 1.2.1.-), encoded by 1256203_._3_._peg_._1620.
- H2O + NAD + cis-2-Methyl-5-isopropylhexa-2,5-dienal <=> NADH + 2 H+ + cis-2-Methyl-5-isopropylhexa-2,5-dienoic acid in the cytosol. cis-2-Methyl-5-isopropylhexa-2,5-dienal dehydrogenase (EC 1.2.1.-), encoded by 1256203_._3_._peg_._1620.

S-adenosyl-L-methionine cycle I
- S-Ribosylhomocysteine => Homocysteine + 4-5-dihydroxy-2-3-pentanedione in the cytosol. S-ribosylhomocysteine lyase (EC 4.4.1.21), encoded by 1256203_._3_._peg_._907.

superpathway of purines degradation in plants
- H2O + H+ + Guanosine <=> NH3 + Xanthosine in the cytosol. Guanosine aminohydrolase (EC 3.5.4.15), encoded by 1256203_._3_._peg_._2611.

glycerol-3-phosphate to cytochrome bo oxidase electron transfer
- Glycerol-3-phosphate + Ubiquinone-8 => Glycerone-phosphate + Ubiquinol-8 in the cytosol. sn-glycerol 3-phosphate:ubiquinone-8 oxidoreductase (EC 1.1.5.3, 1.1.99.5), encoded by 1256203_._3_._peg_._2596.
- Glycerol-3-phosphate + 2-Demethylmenaquinone 8 => Glycerone-phosphate + 2-Demethylmenaquinol 8 in the cytosol. anaerobic glycerol-3-phosphate dehydrogenase (EC 1.1.5.3, 1.1.99.5), encoded by 1256203_._3_._peg_._2596.

superpathway of (Kdo)2-lipid A biosynthesis
- D-Arabinose5-phosphate <=> D-Ribulose5-phosphate in the cytosol. D-arabinose-5-phosphate aldose-ketose-isomerase (EC 5.3.1.13), encoded by 1256203_._3_._peg_._293.

(aminomethyl)phosphonate degradation
- H2O + PPi => 2 Phosphate + H+ in the cytosol. diphosphate phosphohydrolase (EC 3.6.1.1), encoded by 1256203_._3_._peg_._1957 or 1256203_._3_._peg_._2144.

Phosphonate and phosphinate metabolism
- CTP + Ciliatine <=> PPi + H+ + CMPciliatine in the cytosol. CTP:ethanolamine-phosphate cytidylyltransferase (EC 2.7.7.14), encoded by 1256203_._3_._peg_._1998.

2-deoxy-D-glucose 6-phosphate degradation
- NAD + 2-Deoxy-D-gluconate <=> NADH + H+ + 3-Dehydro-2-deoxy-D-gluconate in the cytosol. 2-deoxy-D-gluconate 3-dehydrogenase (EC 1.1.1.125), encoded by 1256203_._3_._peg_._294.

pyruvate fermentation to opines
- H2O + NAD + beta-Alanopine <=> NADH + Pyruvate + H+ + beta-Alanine in the cytosol. N-(D-1-carboxyethyl)-beta-alanine:NAD+ oxidoreductase (beta-alanine-forming) (EC 1.5.1.26), encoded by 1256203_._3_._peg_._1704.

Phenylalanine metabolism
- NAD + CoA + Acetaldehyde <=> NADH + Acetyl-CoA + H+ in the cytosol. acetaldehyde:NAD+ oxidoreductase (CoA-acetylating) (EC 1.2.1.10), encoded by 1256203_._3_._peg_._2526.
- 2-Oxoglutarate + L-Phenylalanine <=> L-Glutamate + Phenylpyruvate in the cytosol. L-Phenylalanine:2-oxoglutarate aminotransferase (EC 2.6.1.1, 2.6.1.5, 2.6.1.57), encoded by (1256203_._3_._peg_._2874 or 1256203_._3_._peg_._673) or (1256203_._3_._peg_._1454 or 1256203_._3_._peg_._2941).

Fatty Acid Degradation
- 2 Acetyl-CoA <=> CoA + Acetoacetyl-CoA in the cytosol. Acetyl-CoA:acetyl-CoA C-acetyltransferase (EC 2.3.1.9), encoded by 1256203_._3_._peg_._1929 or 1256203_._3_._peg_._1929.
- NAD + 1-Alcohol <=> NADH + H+ + RCHO in the cytosol. primary_alcohol:NAD+ oxidoreductase (EC 1.1.1.1, 1.1.1.71), encoded by 1256203_._3_._peg_._107 or 1256203_._3_._peg_._2526.

Steroid biosynthesis
- S-Adenosyl-L-methionine + Cycloartenol <=> S-Adenosyl-homocysteine + H+ + 24-Methylenecycloartanol in the cytosol. rxn07312 (EC 2.1.1.41), encoded by 1256203_._3_._peg_._1705.
- S-Adenosyl-L-methionine + Zymosterol <=> S-Adenosyl-homocysteine + H+ + Fecosterol in the cytosol. S-Adenosyl-L-methionine:zymosterol C-methyltransferase (EC 2.1.1.41), encoded by 1256203_._3_._peg_._1705.

fructan biosynthesis
- 2 Sucrose <=> D-Glucose + 1F-beta-D-Fructosylsucrose in the cytosol. sucrose:sucrose 1'-beta-D-fructosyltransferase (EC 2.4.1.99), encoded by 1256203_._3_._peg_._1684 or 1256203_._3_._peg_._2414.

glycerol degradation I
- Glycerol [cytosol] <=> Glycerol [extracellular]. glycerol transport in/out via diffusion reversible, encoded by 1256203_._3_._peg_._2595 or 1256203_._3_._peg_._562.

citrate lyase activation
- ATP + Dephospho-CoA <=> Adenine + 2'-(5''-triphosphoribosyl)-3'-dephospho-CoA in the cytosol. ATP:3'-dephospho-CoA 5-triphosphoribosyltransferase (EC 2.4.2.52, 2.7.8.25), encoded by 1256203_._3_._peg_._936.

Clavulanic acid biosynthesis
- L-Arginine + Glyceraldehyde3-phosphate <=> Phosphate + H+ + L-N2-(2-Carboxyethyl)arginine in the cytosol. rxn03762 (EC 2.5.1.66), encoded by 1256203_._3_._peg_._800.

Synthesis and degradation of ketone bodies
- H2O + Acetyl-CoA + Acetoacetyl-CoA => CoA + H+ + HMG-CoA in the cytosol. acetyl-CoA:acetoacetyl-CoA C-acetyltransferase (thioester-hydrolysing, carboxymethyl-forming) (EC 2.3.3.10, 4.1.3.5), encoded by 1256203_._3_._peg_._1927.

Arachidonic acid metabolism
- 2 GSH + 15(S)-HPETE <=> H2O + Oxidized glutathione + 15(S)-HETE in the cytosol. Glutathione: 15-HPETE oxidoreductase (EC 1.11.1.9), encoded by 1256203_._3_._peg_._957.
- 2 GSH + 5(S)-HPETE <=> H2O + Oxidized glutathione + 5-HETE in the cytosol. Glutathione: 5-HPETE oxidoreductase (EC 1.11.1.9), encoded by 1256203_._3_._peg_._957.

Ether lipid metabolism
- CMP + 2 H+ + Plasmenylethanolamine <=> CDPethanolamine + 1-Alkenyl-2-acylglycerol in the cytosol. rxn07261 (EC 2.7.8.1), encoded by 1256203_._3_._peg_._484.
- CDPethanolamine + 1-Alkyl-2-acylglycerol <=> CMP + 2 H+ + 1-Alkyl-2-acylglycerophosphoethanolamine in the cytosol. CDPethanolamine:1-alkyl-2-acylglycerol ethanolaminephosphotransferase (EC 2.7.8.1), encoded by 1256203_._3_._peg_._484.

Lipoic acid metabolism
- ATP + Lipoate <=> PPi + Lipoyl-AMP in the cytosol. ATP:lipoate adenylyltransferase (EC 2.7.7.63), encoded by 1256203_._3_._peg_._1838.

succinoglycan biosynthesis
- UDP-galactose + Undecaprenylphosphate <=> UMP + alpha-D-Galactosyl-diphosphoundecaprenol in the cytosol. UDP galactose:undecaprenyl-phosphate galactose phosphotransferase (EC 2.7.8.6), encoded by 1256203_._3_._peg_._636.

Selenocompound metabolism
- H+ + Selenophosphate + L-Seryl-tRNA(Sec) <=> Phosphate + L-Selenocysteinyl-tRNA(Sec) in the cytosol. selenophosphate:L-seryl-tRNASec selenium transferase (EC 2.9.1.1), encoded by 1256203_._3_._peg_._2004 or 1256203_._3_._peg_._2541.

superoxide radicals degradation
- 2 H+ + 2 O2- => O2 + H2O2 in the cytosol. Superoxide:superoxide oxidoreductase (EC 1.15.1.1), encoded by 1256203_._3_._peg_._1791.

Polycyclic aromatic hydrocarbon degradation
- H2O + NAD + 1-Hydroxy-2-naphthaldehyde <=> NADH + 2 H+ + 1-Hydroxy-2-naphthoate in the cytosol. rxn03921 (EC 1.2.1.-), encoded by 1256203_._3_._peg_._1620.
- H2O + NAD + o-Formylbenzoic acid <=> NADH + 2 H+ + Phthalate in the cytosol. 2-formylbenzoate:NAD+ oxidoreductase (EC 1.2.1.78), encoded by 1256203_._3_._peg_._1620.

Lysine degradation
- 2-Oxo-6-aminocaproate => H2O + H+ + delta1-Piperideine-2-carboxylate in the cytosol. 6-Amino-2-oxohexanoate cyclation, no gene assigned.
- H2O + NADP + Lysopine <=> NADPH + Pyruvate + L-Lysine + H+ in the cytosol. N2-(D-1-carboxylethyl)-L-lysine:NADP+ oxidoreductase (L-lysine-forming) (EC 1.5.1.16), encoded by 1256203_._3_._peg_._1688.

Flavone and flavonol biosynthesis
- S-Adenosyl-L-methionine + Apigenin <=> S-Adenosyl-homocysteine + H+ + Acacetin in the cytosol. S-Adenosyl-L-methionine:5,7,4'-trihydroxyflavone 4'-O-methyltransferase (EC 2.1.1.75), encoded by 1256203_._3_._peg_._1985.

rubber biosynthesis
- Isopentenyldiphosphate + Farnesyldiphosphate => PPi + H+ + trans,trans,cis-Geranylgeranyl diphosphate in the cytosol. Farnesyl diphosphate:Isopentenyl diphosphate farnesyl cistransferase (EC 2.5.1.-), encoded by 1256203_._3_._peg_._2361.

Nitrogen metabolism
- H2O + NADP + Nitrite <=> NADPH + H+ + Nitrate in the cytosol. nitrite:NADP+ oxidoreductase (EC 1.7.1.2, 1.7.1.3), encoded by 1256203_._3_._peg_._2821.

sophoraflavanone G biosynthesis
- DMAPP + Leachianone G <=> PPi + H+ + Sophoraflavanone G in the cytosol. dimethylallyl-diphosphate:leachianone-G 2''-dimethylallyltransferase (EC 2.5.1.71), encoded by 1256203_._3_._peg_._2422.

glycerol degradation V
- Phosphoenolpyruvate + Glycerone <=> Pyruvate + Glycerone-phosphate in the cytosol. Phosphoenolpyruvate:glycerone phosphotransferase (EC 2.7.1.121), encoded by 1256203_._3_._peg_._2724 or 1256203_._3_._peg_._2724 or 1256203_._3_._peg_._2725 or 1256203_._3_._peg_._1775.

heterolactic fermentation
- NAD + 6-Phospho-D-gluconate <=> NADH + CO2 + D-Ribulose5-phosphate in the cytosol. rxn11040 (EC 1.1.1.343, 1.1.1.44), encoded by 1256203_._3_._peg_._160 or 1256203_._3_._peg_._2686.

ATP biosynthesis
- ADP [cytosol] + Phosphate [cytosol] + 4 H+ [extracellular] <=> H2O [cytosol] + ATP [cytosol] + 3 H+ [cytosol]. F(1)-ATPase (EC 3.6.3.14, 7.1.2.2), encoded by 1256203_._3_._peg_._927 and 1256203_._3_._peg_._928 and 1256203_._3_._peg_._929 and 1256203_._3_._peg_._930 and 1256203_._3_._peg_._931.

D-Alanine metabolism
- L-Alanine <=> D-Alanine in the cytosol. alanine racemase (EC 5.1.1.1), encoded by 1256203_._3_._peg_._790 or 1256203_._3_._peg_._174.
- ATP + 2 D-Alanine => ADP + Phosphate + H+ + Ala-Ala in the cytosol. D-AlanineD-Alanine ligase (ADP-forming) (EC 6.3.2.4), no gene assigned.

Lipopolysaccharide biosynthesis
- CTP + KDO => PPi + H+ + CMP-KDO in the cytosol. CTP:3-deoxy-D-manno-octulosonate cytidylyltransferase (EC 2.7.7.38), encoded by 1256203_._3_._peg_._2362.

superpathway of methylglyoxal degradation
- D-Lactate + Ubiquinone-8 => Pyruvate + Ubiquinol-8 in the cytosol. D-lactate dehydrogenase (EC 1.1.-.-, 1.1.2.4, 1.1.5.-), encoded by 1256203_._3_._peg_._2466 or 1256203_._3_._peg_._672.

dibenzothiophene desulfurization
- H2O + 2'-Hydroxybiphenyl-2-sulfinate <=> Sulfite + 2-Biphenylol in the cytosol. 2'-hydroxybiphenyl-2-sulfinate sulfohydrolase (EC 3.13.1.3), encoded by 1256203_._3_._peg_._2307 or 1256203_._3_._peg_._2546.

lactose degradation II
- H2O + 3-Ketolactose <=> beta-D-Glucose + 3-Keto-beta-D-galactose in the cytosol. 3-Ketolactose galactohydrolase (EC 3.2.1.23), encoded by 1256203_._3_._peg_._1427.

Carotenoid biosynthesis
- Violaxanthin <=> Neoxanthin in the cytosol. violaxanthin-neoxanthin isomerase (epoxide-opening) (EC 5.3.99.9), encoded by 1256203_._3_._peg_._1292 or 1256203_._3_._peg_._1799.
- 9'-cis-Neoxanthin <=> 9-cis-Violaxanthin in the cytosol. violaxanthin-neoxanthin isomerase (epoxide-opening) (EC 5.3.99.9), encoded by 1256203_._3_._peg_._1292 or 1256203_._3_._peg_._1799.

Cyanoamino acid metabolism
- (Z)-Phenylacetaldehyde oxime <=> H2O + Benzyl cyanide in the cytosol. (Z)-phenylacetaldehyde-oxime hydro-lyase (EC 4.99.1.7), encoded by 1256203_._3_._peg_._790.

ophiobolin F biosynthesis
- Isopentenyldiphosphate + Geranylgeranyl diphosphate => PPi + H+ + pendp in the cytosol. geranylgeranyl-diphosphate:isopentenyl-diphosphate transtransferase (EC 2.5.1.81), encoded by (1256203_._3_._peg_._683 or 1256203_._3_._peg_._825) or 1256203_._3_._peg_._824.

Metabolism of xenobiotics by cytochrome P450
- NADH + H+ + Chloral hydrate <=> H2O + NAD + Trichloroethanol in the cytosol. Trichloroethanol:NAD+ oxidoreductase (EC 1.1.1.1), encoded by 1256203_._3_._peg_._107 or 1256203_._3_._peg_._2526.

Glycosphingolipid biosynthesis - ganglio series
- CMP-N-acetylneuraminate + GM3 <=> CMP + H+ + GD3 in the cytosol. CMP-N-acetylneuraminate:alpha-N-acetylneuraminyl-2,3-beta-D-galactoside alpha-2,8-N-acetylneuraminyltransferase (EC 2.4.99.8), encoded by 1256203_._3_._peg_._1572.
- H2O + GM1 <=> Galactose + GM2 in the cytosol. D-Galactosyl-N-acetyl-D-galactosaminyl-(N-acetylneuraminyl)-D- galactosyl-D-glucosylceramide galactohydrolase (EC 3.2.1.23), encoded by 1256203_._3_._peg_._1427.

Benzoate degradation
- H+ + 4-Carboxymuconolactone => CO2 + 3-oxoadipate-enol-lactone in the cytosol. 4-Carboxymuconolactone carboxy-lyase (EC 4.1.1.44), encoded by 1256203_._3_._peg_._776 or 1256203_._3_._peg_._777.
- H2O + NAD + CO2 + Quinol => NADH + O2 + 2 H+ + 4-Hydroxybenzoate in the cytosol. 4-hydroxybenzoate,NADH:oxygen oxidoreductase (1-hydroxylating, decarboxylating) (EC 1.14.13.64), no gene assigned.

long-chain fatty acid activation
- ATP + CoA + ocdca => PPi + AMP + H+ + strcoa in the cytosol. acyl-coenzyme A ligase (EC 6.2.1.3), encoded by 1256203_._3_._peg_._1539 or 1256203_._3_._peg_._2968.
- ATP + CoA + Myristic acid => PPi + AMP + H+ + Myristoyl-CoA in the cytosol. acyl-coenzyme A ligase (EC 6.2.1.3), encoded by 1256203_._3_._peg_._1539 or 1256203_._3_._peg_._2968.

vicianin bioactivation
- Mandelonitrile + Vicianose <=> H2O + (R)-Vicianin in the cytosol. rxn02604 (EC 3.2.1.119), encoded by 1256203_._3_._peg_._306.

L-lysine biosynthesis V
- NADPH + H+ + N2-Acetyl-L-aminoadipyl-delta-phosphate => NADP + Phosphate + N2-Acetyl-L-aminoadipate semialdehyde in the cytosol. rxn04658 (EC 1.2.1.-), encoded by 1256203_._3_._peg_._1620.

superpathway of cytosolic glycolysis (plants), pyruvate dehydrogenase and TCA cycle
- NAD + CoA + 2-Oxoglutarate <=> NADH + CO2 + Succinyl-CoA in the cytosol. 2-Oxoglutarate dehydrogenase complex (EC 1.2.1.M9, 1.2.4.2, 1.8.1.4), encoded by 1256203_._3_._peg_._1766.

Drug metabolism - other enzymes
- PRPP + 5-FU <=> PPi + 5-Fluorouridine monophosphate in the cytosol. 5-fluorouridine monophosphate:diphosphate phospho-alpha-D-ribosyl-transferase (EC 2.4.2.10), encoded by 1256203_._3_._peg_._1214.
- H2O + H+ + 5'-Deoxy-5-fluorocytidine <=> NH3 + Doxifluridine in the cytosol. 5'-deoxy-5-fluorocytidine aminohydrolase (EC 3.5.4.5), encoded by 1256203_._3_._peg_._1569.

C5-Branched dibasic acid metabolism
- CO2 + 2-Oxobutyrate <=> H+ + Methyloxaloacetate in the cytosol. methyloxaloacetate carboxy-lyase (2-oxobutanoate-forming) (EC 4.1.1.3), encoded by 1256203_._3_._peg_._1249 or 1256203_._3_._peg_._1250.

Tyrosine metabolism
- O2 + 2 p-hydroxyphenylpyruvate <=> 2 CO2 + 2 4-Hydroxyphenylacetate in the cytosol. 4-Hydroxyphenylpyruvate:oxygen oxidoreductase (decarboxylating) (EC 1.2.3.13), encoded by 1256203_._3_._peg_._1807 or 1256203_._3_._peg_._1925.
- NAD + 3,4-Dihydroxyphenylethyleneglycol <=> NADH + H+ + 3,4-Dihydroxymandelaldehyde in the cytosol. 3,4-Dihydroxyphenylethyleneglycol:NAD+ oxidoreductase (EC 1.1.1.1), encoded by 1256203_._3_._peg_._107 or 1256203_._3_._peg_._2526.

sedoheptulose bisphosphate bypass
- ATP + Sedoheptulose7-phosphate <=> ADP + H+ + Sedoheptulose 1,7-bisphosphate in the cytosol. ATP:Sedoheptulose 7-phosphate 1-phosphotransferase (EC 2.7.1.11), encoded by 1256203_._3_._peg_._1162 or 1256203_._3_._peg_._786.

Polyketide sugar unit biosynthesis
- dTDP-4-amino-4,6-dideoxy-D-glucose <=> NH3 + dTDP-3-oxo-4,6-dideoxy-D-glucose in the cytosol. dTDP-4-amino-4,6-dideoxy-D-glucose ammonia-lyase(dTDP-3-oxo-4,6-dideoxy-D-glucose-forming) (EC 4.3.1.-), encoded by 1256203_._3_._peg_._1215.

pentose phosphate pathway (oxidative branch) I
- NADP + D-glucose-6-phosphate <=> NADPH + H+ + 6-phospho-D-glucono-1-5-lactone in the cytosol. D-glucose-6-phosphate:NADP+ 1-oxidoreductase (EC 1.1.1.363, 1.1.1.49), encoded by 1256203_._3_._peg_._2528.

2'-deoxymugineic acid phytosiderophore biosynthesis
- 3 S-Adenosyl-L-methionine <=> 4 H+ + 3 5-Methylthioadenosine + Nicotianamine in the cytosol. S-adenosyl-L-methionine:S-adenosyl-L-methionine 3-amino-3-carboxypropyltransferase (EC 2.5.1.43), encoded by 1256203_._3_._peg_._1714.

superpathway of pentose and pentitol degradation
- D-Arabinonate <=> H2O + 2-Dehydro-3-deoxy-D-xylonate in the cytosol. D-Arabinonate hydro-lyase (EC 4.2.1.5), encoded by 1256203_._3_._peg_._2721.

superpathway of chorismate metabolism
- 1-4-Dihydroxy-2-naphthoate + Farnesylfarnesylgeraniol => CO2 + PPi + 2-Demethylmenaquinol 8 in the cytosol. 1,4-dihydroxy-2-naphthoate octaprenyltransferase (EC 2.5.1.74), no gene assigned.
- S-Adenosyl-L-methionine + 2-Demethylmenaquinol 8 => S-Adenosyl-homocysteine + H+ + Menaquinol 8 in the cytosol. S-adenosylmethione:2-demthylmenaquinole methyltransferase (menaquinone 8) (EC 2.1.1.163), no gene assigned.

poly(ribitol phosphate) wall teichoic acid biosynthesis I (B. subtilis)
- UDP-N-acetyl-D-mannosamine + Undecaprenyl diphospho N-acetyl-glucosamine => UDP + N-Acetyl-beta-D-mannosaminyl-1,4-N-acetyl-D- glucosaminyldiphosphoundecaprenol in the cytosol. UDP-N-acetyl-D-mannosamine:N-acetyl-beta-D-glucosaminyldiphosphoundecaprenol beta-1,4-N-acetylmannosaminyltransferase (EC 2.4.1.187), no gene assigned.

enterobacterial common antigen biosynthesis
- UDP-N-acetylglucosamine + Undecaprenylphosphate => UMP + Undecaprenyl diphospho N-acetyl-glucosamine in the cytosol. UDP-N-acetyl-D-glucosamine:undecaprenyl-phosphate N-acetyl-D-glucosamine phosphotransferase (EC 2.7.8.33), no gene assigned.